One subsystem of AGORA2 Enterococcus faecalis ERV31, a genome-scale metabolic model of Enterococcus faecalis ERV31, version 2.01: 11 reactions and 13 genes.

reaction | equation | compartment | EC | gene rule | PMID
geranylgeranyltranstransferase | 2-trans,6-trans,10-trans-geranylgeranyl diphosphate(3-) + Isopentenyl diphosphate -> all-trans-Pentaprenyl diphosphate + Diphosphate | cytosol | 2.5.1.81 | (HMPREF1332_RS08010 or HMPREF1332_RS09770) or HMPREF1332_RS08005 | -
trans-pentaprenyltranstransferase | Isopentenyl diphosphate + all-trans-Pentaprenyl diphosphate -> all-trans-Hexaprenyl diphosphate + Diphosphate | cytosol | 2.5.1.90 | (HMPREF1332_RS08010 or HMPREF1332_RS09770) or HMPREF1332_RS08005 | -
trans-hexaprenyltranstransferase | all-trans-Hexaprenyl diphosphate + Isopentenyl diphosphate -> all-trans-Heptaprenyl diphosphate + Diphosphate | cytosol | 2.5.1.30 | HMPREF1332_RS08005 and (HMPREF1332_RS09770 or HMPREF1332_RS08010) | -
all-trans-Heptaprenyltransferase | all-trans-Heptaprenyl diphosphate + Isopentenyl diphosphate -> all-trans-Octaprenyl diphosphate + Diphosphate | cytosol | 2.5.1.90 | - | -
dimethylallyl-diphosphate:leachianone-G 2-dimethylallyltransferase | Dimethylallyl diphosphate + Leachianone G <-> Diphosphate + Sophoraflavanone G | cytosol | - | HMPREF1332_RS09995 | -
2-C-methyl-D-erythritol 4-phosphate cytidylyltransferase | 2-C-methyl-D-erythritol 4-phosphate + CTP + proton -> 4-(cytidine 5-diphospho)-2-C-methyl-D-erythritol + Diphosphate | cytosol | 2.7.7.60 | HMPREF1332_RS10045 or WP_002380521.1 or WP_002379609.1 | -
4-(cytidine 5-diphospho)-2-C-methyl-D-erythritol kinase | 4-(cytidine 5-diphospho)-2-C-methyl-D-erythritol + ATP -> 2-phospho-4-(cytidine 5-diphospho)-2-C-methyl-D-erythritol + ADP + proton | cytosol | 2.7.1.148 | HMPREF1332_RS11125 | -
2-C-methyl-D-erythritol 2,4-cyclodiphosphate synthase | 2-phospho-4-(cytidine 5-diphospho)-2-C-methyl-D-erythritol -> 2-C-methyl-D-erythritol 2,4-cyclodiphosphate + CMP | cytosol | 4.6.1.12 | HMPREF1332_RS11080 or WP_002367570.1 | -
dimethylallyl-diphosphate:naringenin 8-dimethylallyltransferase | Dimethylallyl diphosphate + Naringenin <-> Flavaprenin + Diphosphate | cytosol | - | HMPREF1332_RS07980 or WP_002383158.1 | -
S-prenyl-L-cysteine:oxygen oxidoreductase | Water + O2 + Prenyl-L-cysteine -> L-cysteine + Hydrogen peroxide + Prenal | cytosol | - | WP_002357448.1 | -
prenyl transferase | Farnesyl diphosphate + 4 Isopentenyl diphosphate -> all-trans-Heptaprenyl diphosphate + 4 Diphosphate | cytosol | 2.5.1.30 | - | -

Genes: HMPREF1332_RS11125, HMPREF1332_RS08010, HMPREF1332_RS09770, HMPREF1332_RS08005, HMPREF1332_RS09995, HMPREF1332_RS11080, WP_002367570.1, HMPREF1332_RS10045, WP_002380521.1, WP_002379609.1, HMPREF1332_RS07980, WP_002383158.1, WP_002357448.1

Subsystem: Terpenoid backbone biosynthesis